Gut microbiome atlas model msp_0062: Phosphonate and phosphinate metabolism
Organism: Odoribacter splanchnicus (metagenomic species pangenome msp_0062)
4 reactions.
The model file names no subsystems; reactions are grouped by the subsystem or pathway that their identifiers have in BiGG, VMH, KEGG or MetaCyc, so a group may be only a fragment of its pathway.

1. Phosphoenolpyruvate 2,3-phosphonomutase (rxn00462), EC 5.4.2.9
   Phosphoenolpyruvate => H+ + 3-Phosphonopyruvate  (cytosol)

2. 3-phosphonopyruvate carboxy-lyase (rxn02845), EC 4.1.1.82
   H+ + 3-Phosphonopyruvate => CO2 + Phosphonoacetaldehyde  (cytosol)

3. 2-Phosphonoacetaldehyde phosphonohydrolase (rxn00537), EC 3.11.1.1
   H2O + Phosphonoacetaldehyde => Phosphate + Acetaldehyde  (cytosol)

4. (2-Aminoethyl)phosphonate:pyruvate aminotransferase (rxn02900), EC 2.6.1.37
   Pyruvate + Ciliatine <=> L-Alanine + Phosphonoacetaldehyde  (cytosol)